Model Exported from COBRA Toolbox (Rimmi-K/chkn26): Butanoate metabolism
Organism: an organism or community that the file does not name
4 reactions and 10 genes.

1. fatty-acid--CoA ligase (butanoate), mitochondrial (FACOAL40im), EC 6.2.1.2
   CoA + ATP + butyrate -> AMP + Diphosphate + Butanoyl-CoA  (unknownCompartment5)
   Genes: 426991 or 426992 or 426999

2. acyl-CoA dehydrogenase (butanoyl-CoA), mitochondrial (ACOAD1fm), EC 1.3.8.1, 1.3.99.12, 1.3.99.-
   FAD + Butanoyl-CoA -> FADH2 + crotonoyl-CoA(4-)  (unknownCompartment5)
   Genes: 423987 or 416969 or 419739

3. 3-hydroxybutyryl-CoA dehydratase, mitochondrial (3HBCDm), EC 4.2.1.17
   H2O + crotonoyl-CoA(4-) <-> (R)-3-hydroxybutanoyl-CoA(4-)  (unknownCompartment5)
   Genes: 395929 and 424877 and 770828

4. Acetoacetyl-CoA:acetate CoA-transferase (AACOAT), EC 6.2.1.16
   ATP + CoA + acetoacetate -> AMP + Diphosphate + Acetoacetyl-CoA  (cytosol)
   Genes: 416811

Genes: 423987, 416969, 419739, 395929, 424877, 770828, 426991, 426992, 426999, 416811